Pathway: Glycerophospholipid metabolism - Bradyrhizobium sp. C-145
KEGG pathway braz00564
Organism: Bradyrhizobium sp. C-145 (Prokaryotes > Bacteria > Alphaproteobacteria > Bradyrhizobium)
The steps and any description are KEGG's general ones. This genome's genes are matched to them by orthology.
Class: Metabolism > Lipid metabolism

## Phosphatidylcholine (PC) biosynthesis, PE => PC (module M00091, complete in this genome)
(1) Phosphatidylethanolamine => Phosphatidyl-N-methylethanolamine. S-Adenosyl-L-methionine + Phosphatidylethanolamine <=> S-Adenosyl-L-homocysteine + Phosphatidyl-N-methylethanolamine (R02056, EC 2.1.1.17). Catalysed by phosphatidylethanolamine/phosphatidyl-N-methylethanolamine N-methyltransferase: LRP30_35305, LRP30_37735, LRP30_44655, LRP30_21590.
(2) Phosphatidyl-N-methylethanolamine => Phosphatidyl-N-dimethylethanolamine. S-Adenosyl-L-methionine + Phosphatidyl-N-methylethanolamine <=> S-Adenosyl-L-homocysteine + Phosphatidyl-N-dimethylethanolamine (R03424, EC 2.1.1.71). Catalysed by phosphatidylethanolamine/phosphatidyl-N-methylethanolamine N-methyltransferase: LRP30_35305, LRP30_37735, LRP30_44655, LRP30_21590.
(3) Phosphatidyl-N-dimethylethanolamine => Phosphatidylcholine. S-Adenosyl-L-methionine + Phosphatidyl-N-dimethylethanolamine <=> S-Adenosyl-L-homocysteine + Phosphatidylcholine (R01320, EC 2.1.1.71). Catalysed by phosphatidylethanolamine/phosphatidyl-N-methylethanolamine N-methyltransferase: LRP30_35305, LRP30_37735, LRP30_44655, LRP30_21590.

## Phosphatidylethanolamine (PE) biosynthesis, PA => PS => PE (module M00093, complete in this genome)
(1) Phosphatidate => CDP-diacylglycerol. CTP + Phosphatidate <=> Diphosphate + CDP-diacylglycerol (R01799, EC 2.7.7.41). Catalysed by phosphatidate cytidylyltransferase: LRP30_21920.
(2) CDP-diacylglycerol => Phosphatidylserine. CDP-diacylglycerol + L-Serine <=> CMP + Phosphatidylserine (R01800, EC 2.7.8.8). Catalysed by CDP-diacylglycerol---serine O-phosphatidyltransferase: LRP30_31385, LRP30_31575, LRP30_16410.
(3) Phosphatidylserine => Phosphatidylethanolamine. Phosphatidylserine <=> Phosphatidylethanolamine + CO2 (R02055, EC 4.1.1.65). Catalysed by phosphatidylserine decarboxylase: asd (LRP30_35290), LRP30_16405.

## Further reactions
* Phosphatidylcholine => Phosphatidate. Phosphatidylcholine + H2O <=> Phosphatidate + Choline (R01310, EC 3.1.4.4). Catalysed by phospholipase D1/2: LRP30_20220.
* 1,2-Diacyl-sn-glycerol => Phosphatidate. ATP + 1,2-Diacyl-sn-glycerol <=> ADP + Phosphatidate (R02240, EC 2.7.1.107). Catalysed by diacylglycerol kinase (ATP): LRP30_16325.
* sn-Glycero-3-phosphocholine => sn-Glycerol 3-phosphate + Choline. sn-Glycero-3-phosphocholine + H2O <=> Choline + sn-Glycerol 3-phosphate (R01030, EC 3.1.4.46). Catalysed by glycerophosphoryl diester phosphodiesterase: LRP30_35060, LRP30_15210.
* sn-Glycerol 3-phosphate <=> Glycerone phosphate. sn-Glycerol 3-phosphate + NAD+ <=> Glycerone phosphate + NADH + H+ (R00842, EC 1.1.1.94). Catalysed by glycerol-3-phosphate dehydrogenase (NAD(P)+): LRP30_00335.
* 1-Acyl-sn-glycerol 3-phosphate => Phosphatidate. Phosphatidate + CoA <=> 1-Acyl-sn-glycerol 3-phosphate + Acyl-CoA (R02241, EC 2.3.1.51). Catalysed by 1-acyl-sn-glycerol-3-phosphate acyltransferase: LRP30_04000.
* sn-Glycerol 3-phosphate <=> Glycerone phosphate. sn-Glycerol 3-phosphate + NADP+ <=> Glycerone phosphate + NADPH + H+ (R00844, EC 1.1.1.94). Catalysed by glycerol-3-phosphate dehydrogenase (NAD(P)+): LRP30_00335.
* sn-Glycerol 3-phosphate <=> Glycerone phosphate. sn-Glycerol 3-phosphate + FAD <=> Glycerone phosphate + FADH2 (R00848, EC 1.1.5.3). Catalysed by glycerol-3-phosphate dehydrogenase: LRP30_38125, glpD (LRP30_10005).
* sn-Glycerol 3-phosphate => 1-Acyl-sn-glycerol 3-phosphate. Acyl phosphate + sn-Glycerol 3-phosphate <=> 1-Acyl-sn-glycerol 3-phosphate + Orthophosphate (R12241, EC 2.3.1.275). Catalysed by acyl phosphate:glycerol-3-phosphate acyltransferase: plsY (LRP30_23065).
* Phosphatidylethanolamine => Phosphatidate. Phosphatidylethanolamine + H2O <=> Ethanolamine + Phosphatidate (R02051, EC 3.1.4.4). Catalysed by phospholipase D1/2: LRP30_20220.
* Ethanolamine <=> Acetaldehyde. Ethanolamine <=> Acetaldehyde + Ammonia (R00749, EC 4.3.1.7). Catalysed by ethanolamine ammonia-lyase large subunit: LRP30_12795; ethanolamine ammonia-lyase small subunit: eutC (LRP30_12805).
* sn-Glycero-3-phosphoethanolamine => Ethanolamine + sn-Glycerol 3-phosphate. sn-Glycero-3-phosphoethanolamine + H2O <=> Ethanolamine + sn-Glycerol 3-phosphate (R01470, EC 3.1.4.46). Catalysed by glycerophosphoryl diester phosphodiesterase: LRP30_35060, LRP30_15210.
* 2-Acyl-sn-glycero-3-phosphoethanolamine => Phosphatidylethanolamine. Acyl-[acyl-carrier protein] + 2-Acyl-sn-glycero-3-phosphoethanolamine <=> Acyl-carrier protein + Phosphatidylethanolamine (R04864, EC 2.3.1.40). Catalysed by acyl-[acyl-carrier-protein]-phospholipid O-acyltransferase / long-chain-fatty-acid--[acyl-carrier-protein] ligase: LRP30_08850.
* CDP-diacylglycerol => Phosphatidylglycerophosphate. CDP-diacylglycerol + sn-Glycerol 3-phosphate <=> CMP + Phosphatidylglycerophosphate (R01801, EC 2.7.8.5). Catalysed by CDP-diacylglycerol---glycerol-3-phosphate 3-phosphatidyltransferase: pgsA (LRP30_05385).
* CDP-diacylglycerol + Phosphatidylglycerol => Cardiolipin. Phosphatidylglycerol + CDP-diacylglycerol <=> Cardiolipin + CMP (R02030, EC 2.7.8.41). Catalysed by cardiolipin synthase (CMP-forming): pgsA, LRP30_18135.
* CDP-diacylglycerol => Phosphatidylcholine. CDP-diacylglycerol + Choline <=> CMP + Phosphatidylcholine (R05794, EC 2.7.8.24). Catalysed by phosphatidylcholine synthase: LRP30_20470.

## Other genes on the map
* LRP30_04485: alpha/beta hydrolase [K01048; EC 3.1.1.5]

## Modules complete in this genome
* Phosphatidylcholine (PC) biosynthesis, PE => PC (M00091)
* Phosphatidylethanolamine (PE) biosynthesis, PA => PS => PE (M00093)
